Model Exported from COBRA Toolbox (emilpaulitz/PCM): MetaCyc:gluconeogenesis I
Organism: Arabidopsis thaliana
11 reactions and 20 genes.

reaction | equation | compartment | EC | gene rule | PMID
R00216: (S)-Malate:NADP+ oxidoreductase(oxaloacetate-decarboxylating) | NADP+ + Malate => NADPH + CO2, carbon dioxide + Pyruvate | chloroplast | 1.1.1.40 | Lj1g3v2093260.1 or Lj3g3v2318030.1 | -
R00199: ATP:pyruvate,water phosphotransferase | H2O, water + Adenosine 5-triphosphate + Pyruvate => Orthophosphate + Adenosine 5-monophosphate + Phosphoenolpyruvate + 2 H+, proton | chloroplast | 2.7.9.2 | GRMZM2G412611_T01.CDS | -
R00658: 2-phospho-D-glycerate hydro-lyase (phosphoenolpyruvate-forming) | 2-Phosphoglycerate <=> H2O, water + Phosphoenolpyruvate | chloroplast | 4.2.1.11 | Lj0g3v0334549.1 | -
R00762: D-Fructose-1,6-bisphosphate 1-phosphohydrolase | H2O, water + Fructose 1,6-bisphosphate => Orthophosphate + 2 H+, proton + D-Fructose 6-phosphate | chloroplast | 3.1.3.11 | Lj1g3v3438870.1 | -
R00342: (S)-malate:NAD+ oxidoreductase | NAD+ + Malate <=> NADH + Oxaloacetate + H+, proton | chloroplast | 1.1.1.37 | Lj0g3v0169339.1 or Lj4g3v1635340.1 | -
R01068: D-fructose-1,6-bisphosphate D-glyceraldehyde-3-phosphate-lyase (glycerone-phosphate-forming) | Fructose 1,6-bisphosphate <=> 4 H+, proton + Dihydroxyacetone phosphate + Glyceraldehyde 3-phosphate | chloroplast | 4.1.2.13 | Lj3g3v3386710.1 or Lj4g3v1683080.1 or Lj5g3v2169570.1 | -
R01015: D-glyceraldehyde-3-phosphate aldose-ketose-isomerase | Glyceraldehyde 3-phosphate <=> Dihydroxyacetone phosphate | chloroplast | 5.3.1.1 | Lj1g3v4668040.1 | -
R02740: alpha-D-Glucose 6-phosphate ketol-isomerase | alpha-D-Glucose 6-phosphate <=> D-Fructose 6-phosphate | chloroplast | 5.3.1.9 | Lj0g3v0299609.1 or Lj1g3v1582530.1 | -
R01518: D-phosphoglycerate 2,3-phosphomutase | 2-Phosphoglycerate <=> 3-Phosphoglycerate | chloroplast | 5.4.2.11, 5.4.2.12 | Lj0g3v0032249.1 or Lj1g3v0638730.1 or Lj1g3v0638730.2 or Lj4g3v2820090.1 | -
R01512: ATP:3-phospho-D-glycerate 1-phosphotransferase | Adenosine 5-triphosphate + 3-Phosphoglycerate <=> Adenosine 5-diphosphate + 3-Phospho-D-glyceroyl phosphate | chloroplast | 2.7.2.3 | Lj3g3v0950490.1 or Lj3g3v0950490.2 or Lj3g3v0950510.2 | -
R00214: (S)-malate:NAD+ oxidoreductase (decarboxylating) | NAD+ + Malate => NADH + CO2, carbon dioxide + Pyruvate | chloroplast | 1.1.1.38, 1.1.1.39 | - | -

Genes: Lj1g3v2093260.1, Lj3g3v2318030.1, Lj0g3v0169339.1, Lj4g3v1635340.1, Lj0g3v0334549.1, Lj1g3v3438870.1, Lj1g3v4668040.1, Lj3g3v3386710.1, Lj4g3v1683080.1, Lj5g3v2169570.1, Lj3g3v0950490.1, Lj3g3v0950490.2, Lj3g3v0950510.2, Lj0g3v0032249.1, Lj1g3v0638730.1, Lj1g3v0638730.2, Lj4g3v2820090.1, Lj0g3v0299609.1, Lj1g3v1582530.1, GRMZM2G412611_T01.CDS